Fatty acid biosynthesis in Megamonas funiformis
Subsystem of 437897.506 (emmamglass/ProbioticsAndWomensHealth), a genome-scale metabolic model of Megamonas funiformis. It holds 33 reactions and 14 genes.
The model file names no subsystems; reactions are grouped by the subsystem or pathway that their identifiers have in BiGG, VMH, KEGG or MetaCyc, so a group may be only a fragment of its pathway.
Identifiers like mhg:MHY_00610 are KEGG genes, often of other species, which seem to stand in for this genome's matching genes.

- (R)-3-Hydroxyoctanoyl-[acyl-carrier protein] <=> (2E)-Octenoyl-[acp] + H2O in the cytosol. Fatty-Acid Synthase (EC 2.3.1.85, 2.3.1.86, 4.2.1.58), encoded by mhg:MHY_00610.
- NAD + Octanoyl-ACP <=> NADH + H+ + (2E)-Octenoyl-[acp] in the cytosol. Trans Oct-2-Enoyl-[Acp] Reductase (EC 1.3.1.9, 2.3.1.86), encoded by mfun:GXM21_03090 or mhg:MHY_24090 or mfun:GXM21_06295.
- D-3-Hydroxyhexanoyl-[acp] <=> (2E)-Hexenoyl-[acp] + H2O in the cytosol. Fatty-Acid Synthase (EC 2.3.1.85, 2.3.1.86, 4.2.1.58), encoded by mhg:MHY_00610.
- NAD + Hexanoyl-ACP <=> NADH + H+ + (2E)-Hexenoyl-[acp] in the cytosol. Trans Hex-2-Enoyl-[Acp]-Reductase (EC 1.3.1.9, 2.3.1.86), encoded by mfun:GXM21_03090 or mhg:MHY_24090 or mfun:GXM21_06295.
- (R)-3-Hydroxydecanoyl-[acyl-carrier protein] <=> (2E)-Decenoyl-[acp] + H2O + H+ in the cytosol. Fatty-Acid Synthase (EC 2.3.1.85, 2.3.1.86, 4.2.1.58), encoded by mhg:MHY_00610.
- NAD + Decanoyl-ACP <=> NADH + 2 H+ + (2E)-Decenoyl-[acp] in the cytosol. 2enoyl-acp reductase (c10:0) (EC 1.3.1.9, 2.3.1.86), encoded by mfun:GXM21_03090 or mhg:MHY_24090 or mfun:GXM21_06295.
- (R)-3-Hydroxybutanoyl-[acyl-carrier protein] <=> But-2-enoyl-[acyl-carrier protein] + H2O in the cytosol. Crotonoyl-[Acyl-Carrier-Protein] Hydratase (EC 4.2.1.58), encoded by mhg:MHY_00610.
- NAD + Butyryl-ACP <=> NADH + 2 H+ + But-2-enoyl-[acyl-carrier protein] in the cytosol. 2enoyl-acp reductase (c4:0) (EC 1.3.1.9, 2.3.1.86), encoded by mfun:GXM21_03090 or mhg:MHY_24090 or mfun:GXM21_06295.
- D-3-Hydroxydodecanoyl-[acp] <=> (2E)-Dodecenoyl-[acp] + H2O in the cytosol. Fatty-Acid Synthase (EC 2.3.1.85, 2.3.1.86, 4.2.1.58), encoded by mhg:MHY_00610.
- NAD + Dodecanoyl-ACP <=> NADH + 2 H+ + (2E)-Dodecenoyl-[acp] in the cytosol. Trans Dodec-2-Enoyl-[Acp] Reductase (EC 1.3.1.9, 2.3.1.86), encoded by mfun:GXM21_03090 or mhg:MHY_24090 or mfun:GXM21_06295.
- HMA <=> (2E)-Tetradecenoyl-[acp] + H2O in the cytosol. Fatty-Acid Synthase (EC 2.3.1.85, 2.3.1.86, 4.2.1.59), encoded by mhg:MHY_00610.
- NAD + Myristoyl-ACP <=> NADH + 2 H+ + (2E)-Tetradecenoyl-[acp] in the cytosol. C-acyltransferase(decarboxylating, oxoacyl- and enoyl-reducing) (EC 1.3.1.9, 2.3.1.86), encoded by mfun:GXM21_03090 or mhg:MHY_24090 or mfun:GXM21_06295.
- R-3-hydroxypalmitoyl-acyl-carrierprotein- + 2 H+ <=> (2E)-Hexadecenoyl-[acp] + H2O in the cytosol. Fatty-Acid Synthase (EC 2.3.1.85, 2.3.1.86, 4.2.1.61), encoded by mhg:MHY_00610.
- NAD + hexadecanoyl-acp <=> NADH + H+ + (2E)-Hexadecenoyl-[acp] in the cytosol. 2enoyl-acp reductase (c16:0) (EC 1.3.1.9, 2.3.1.86), encoded by mfun:GXM21_03090 or mhg:MHY_24090 or mfun:GXM21_06295.
- Palmitate + ATP + CoA => Palmitoyl-CoA + PPi + AMP + H+ in the cytosol. Acyl-Coenzyme A Ligase (EC 6.2.1.3), encoded by bgm:CAL15_20670 or pchi:PC41400_07750 or cdy:F3K33_18190.
- NADP + 2 H+ + R-3-hydroxypalmitoyl-acyl-carrierprotein- <=> NADPH + 3-oxohexadecanoyl-acp in the cytosol. (3R)-3-Hydroxypalmitoyl-[acyl-carrier-protein]:NADP+ oxidoreductase (EC 1.1.1.100, 2.3.1.85, 2.3.1.86), encoded by dwd:DSCW_59070 or mfun:GXM21_03100 or dtn:DTL3_0528 or dwd:DSCW_59060.
- Myristoyl-ACP + Malonyl-acyl-carrierprotein- <=> 3-oxohexadecanoyl-acp + CO2 + ACP in the cytosol. 3-oxoacyl-[acyl-carrier-protein] synthase (EC 2.3.1.179, 2.3.1.180, 2.3.1.41), encoded by mfun:GXM21_03115.
- Butyryl-ACP + Malonyl-acyl-carrierprotein- <=> 3-Oxohexanoyl-[acp] + ACP + CO2 in the cytosol. 3-oxo-hexanoyl-[acyl-carrier protein] synthase (EC 2.3.1.179, 2.3.1.180, 2.3.1.41), encoded by mfun:GXM21_03115.
- NADP + D-3-Hydroxyhexanoyl-[acp] <=> NADPH + 3-Oxohexanoyl-[acp] in the cytosol. 3-Hydroxyhexanoyl-[Acyl-Carrier Protein] Reductase (EC 1.1.1.100, 2.3.1.85, 2.3.1.86), encoded by dwd:DSCW_59070 or mfun:GXM21_03100 or dtn:DTL3_0528 or dwd:DSCW_59060.
- Octanoyl-ACP + Malonyl-acyl-carrierprotein- <=> 3-oxodecanoyl-acp + CO2 + ACP in the cytosol. 3-oxo-decanoyl-[acyl-carrier protein] synthase (EC 2.3.1.179, 2.3.1.180, 2.3.1.41), encoded by mfun:GXM21_03115.
- NADP + (R)-3-Hydroxydecanoyl-[acyl-carrier protein] <=> NADPH + H+ + 3-oxodecanoyl-acp in the cytosol. (3R)-3-Hydroxydecanoyl-[acyl-carrier-protein]:NADP+ oxidoreductase (EC 1.1.1.100, 2.3.1.85, 2.3.1.86), encoded by dwd:DSCW_59070 or mfun:GXM21_03100 or dtn:DTL3_0528 or dwd:DSCW_59060.
- Dodecanoyl-ACP + Malonyl-acyl-carrierprotein- <=> 3-oxotetradecanoyl-acp + CO2 + ACP in the cytosol. Beta-Ketoacyl-Acp Synthetase (EC 2.3.1.179, 2.3.1.180, 2.3.1.41), encoded by mfun:GXM21_03115.
- NADP + HMA <=> NADPH + 3-oxotetradecanoyl-acp in the cytosol. 3-Oxo-Meristoyl-[Acyl-Carrier Protein] Reductase (EC 1.1.1.100, 2.3.1.85, 2.3.1.86), encoded by dwd:DSCW_59070 or mfun:GXM21_03100 or dtn:DTL3_0528 or dwd:DSCW_59060.
- Hexanoyl-ACP + H+ + Malonyl-acyl-carrierprotein- <=> 3-oxooctanoyl-acp + CO2 + ACP in the cytosol. 3-oxo-octanoyl-[acyl-carrier protein] synthase (EC 2.3.1.179, 2.3.1.180, 2.3.1.41), encoded by mfun:GXM21_03115.
- NADP + (R)-3-Hydroxyoctanoyl-[acyl-carrier protein] <=> NADPH + H+ + 3-oxooctanoyl-acp in the cytosol. (3R)-3-Hydroxyoctanoyl-[acyl-carrier-protein]:NADP+ oxidoreductase (EC 1.1.1.100, 2.3.1.85, 2.3.1.86), encoded by dwd:DSCW_59070 or mfun:GXM21_03100 or dtn:DTL3_0528 or dwd:DSCW_59060.
- Acetyl-ACP + Malonyl-acyl-carrierprotein- <=> Acetoacetyl-ACP + CO2 + ACP in the cytosol. Acetoacetyl-[Acyl-Carrier Protein] Synthase (EC 2.3.1.179, 2.3.1.180, 2.3.1.41), encoded by mfun:GXM21_03115.
- NADP + (R)-3-Hydroxybutanoyl-[acyl-carrier protein] <=> NADPH + Acetoacetyl-ACP in the cytosol. (3R)-3-Hydroxybutanoyl-[acyl-carrier protein]:NADP+ oxidoreductase (EC 1.1.1.100, 2.3.1.85, 2.3.1.86), encoded by dwd:DSCW_59070 or mfun:GXM21_03100 or dtn:DTL3_0528 or dwd:DSCW_59060.
- Decanoyl-ACP + Malonyl-acyl-carrierprotein- <=> 3-oxododecanoyl-acp + CO2 + ACP in the cytosol. 3-oxo-dodecanoyl-[acyl-carrier protein] synthase (EC 2.3.1.179, 2.3.1.180, 2.3.1.41), encoded by mfun:GXM21_03115.
- NADP + D-3-Hydroxydodecanoyl-[acp] <=> NADPH + 3-oxododecanoyl-acp in the cytosol. 3-Oxo-Dodecanoyl-[Acyl-Carrier Protein] Reductase (EC 1.1.1.100, 2.3.1.85, 2.3.1.86), encoded by dwd:DSCW_59070 or mfun:GXM21_03100 or dtn:DTL3_0528 or dwd:DSCW_59060.
- hexadecanoyl-acp + H+ + Malonyl-acyl-carrierprotein- <=> 3-Oxostearoyl-[acp] + CO2 + ACP in the cytosol. 3-Oxoacyl-[Acyl-Carrier-Protein] Synthase Homolog (EC 2.3.1.-, 2.3.1.179, 2.3.1.41), encoded by mfun:GXM21_03115.
- H+ + Malonyl-CoA + ACP <=> CoA + Malonyl-acyl-carrierprotein- in the cytosol. FabD (EC 2.3.1.39, 2.3.1.85, 2.3.1.86), encoded by mfun:GXM21_03095.
- Acetyl-CoA + ACP <=> CoA + Acetyl-ACP in the cytosol. acetyl-CoA:[acyl-carrier-protein] S-acetyltransferase (EC 2.3.1.179, 2.3.1.180, 2.3.1.38), no gene assigned.
- ATP + Acetyl-CoA + H2CO3 => ADP + Phosphate + H+ + Malonyl-CoA in the cytosol. ACCOACr (EC 6.4.1.2), encoded by mhg:MHY_06030.